Acyl-CoA hydrolysis in Homo sapiens
Subsystem of Generic genome-scale metabolic model of Homo sapiens (WalhoutLab/eFPA), a genome-scale metabolic model of Homo sapiens. It holds 64 reactions and 8 genes.

1. HMR_0154, EC 3.1.2.2
   H2O + propanoyl-CoA -> CoA + H+ + propanoate  (cytosol)
   Genes: ACOT7 or ACOT2 or ACOT9 or BAAT or ACOT4 or ACOT1 or ACOT6
   Evidence: PMID 11013297

2. HMR_0189, EC 3.1.2.2
   H2O + lauroyl-CoA -> CoA + H+ + lauric acid  (cytosol)
   Genes: ACOT7 or ACOT2 or BAAT or ACOT4 or ACOT1 or ACOT6

3. Palmitoyl Coenzyme A Hydrolase (HMR_0193), EC 3.1.2.2
   H2O + tridecanoyl-CoA -> CoA + H+ + tridecylic acid  (cytosol)
   Genes: ACOT7 or ACOT2 or BAAT or ACOT4 or ACOT1 or ACOT6

4. HMR_0197, EC 3.1.2.2
   H2O + myristoyl-CoA -> CoA + H+ + myristic acid  (cytosol)
   Genes: ACOT7 or ACOT2 or BAAT or ACOT4 or ACOT1 or ACOT6

5. Palmitoyl Coenzyme A Hydrolase (HMR_0201), EC 3.1.2.2
   (9E)-tetradecenoyl-CoA + H2O -> (9E)-tetradecenoic acid + CoA + H+  (cytosol)
   Genes: ACOT7 or ACOT2 or BAAT or ACOT4 or ACOT1 or ACOT6

6. Palmitoyl Coenzyme A Hydrolase (HMR_0206), EC 3.1.2.2
   (7Z)-tetradecenoyl-CoA + H2O -> (7Z)-tetradecenoic acid + CoA + H+  (cytosol)
   Genes: ACOT7 or ACOT2 or BAAT or ACOT4 or ACOT1 or ACOT6

7. Palmitoyl Coenzyme A Hydrolase (HMR_0210), EC 3.1.2.2
   5-tetradecenoyl-CoA + H2O -> CoA + H+ + physeteric acid  (cytosol)
   Genes: ACOT7 or ACOT2 or BAAT or ACOT4 or ACOT1 or ACOT6

8. Palmitoyl Coenzyme A Hydrolase (HMR_0214), EC 3.1.2.2
   H2O + pentadecanoyl-CoA -> CoA + H+ + pentadecylic acid  (cytosol)
   Genes: ACOT7 or ACOT2 or BAAT or ACOT4 or ACOT1 or ACOT6

9. HMR_0223, EC 3.1.2.2
   H2O + palmitoyl-CoA -> CoA + H+ + palmitate  (cytosol)
   Genes: ACOT7 or ACOT2 or BAAT or ACOT4 or ACOT1 or ACOT6

10. HMR_0230, EC 3.1.2.2
   H2O + palmitoleoyl-CoA -> CoA + H+ + palmitolate  (cytosol)
   Genes: ACOT7 or ACOT2 or BAAT or ACOT4 or ACOT1 or ACOT6

11. Palmitoyl Coenzyme A Hydrolase (HMR_0234), EC 3.1.2.2
   7-hexadecenoyl-CoA + H2O -> 7-palmitoleic acid + CoA + H+  (cytosol)
   Genes: ACOT7 or ACOT2 or BAAT or ACOT4 or ACOT1 or ACOT6

12. Palmitoyl Coenzyme A Hydrolase (HMR_0238), EC 3.1.2.2
   H2O + heptadecanoyl-CoA -> CoA + H+ + margaric acid  (cytosol)
   Genes: ACOT7 or ACOT2 or BAAT or ACOT4 or ACOT1 or ACOT6

13. Palmitoyl Coenzyme A Hydrolase (HMR_0242), EC 3.1.2.2
   (10Z)-heptadecenoyl-CoA + H2O -> (10Z)-heptadecenoic acid + CoA + H+  (cytosol)
   Genes: ACOT7 or ACOT2 or BAAT or ACOT4 or ACOT1 or ACOT6

14. Palmitoyl Coenzyme A Hydrolase (HMR_0246), EC 3.1.2.2
   9-heptadecenoyl-CoA + H2O -> 9-heptadecylenic acid + CoA + H+  (cytosol)
   Genes: ACOT7 or ACOT2 or BAAT or ACOT4 or ACOT1 or ACOT6

15. HMR_0250, EC 3.1.2.2
   H2O + stearoyl-CoA -> CoA + H+ + stearate  (cytosol)
   Genes: ACOT7 or ACOT2 or BAAT or ACOT4 or ACOT1 or ACOT6
   Evidence: PMID 10092594, 9153233, 16103133, 16940157, 10578051

16. Palmitoyl Coenzyme A Hydrolase (HMR_0256), EC 3.1.2.2
   (13Z)-octadecenoyl-CoA + H2O -> (13Z)-octadecenoic acid + CoA + H+  (cytosol)
   Genes: ACOT7 or ACOT2 or BAAT or ACOT4 or ACOT1 or ACOT6

17. Palmitoyl Coenzyme A Hydrolase (HMR_0260), EC 3.1.2.2
   cis-vaccenoyl-CoA + H2O -> cis-vaccenic acid + CoA + H+  (cytosol)
   Genes: ACOT7 or ACOT2 or BAAT or ACOT4 or ACOT1 or ACOT6

18. HMR_0264, EC 3.1.2.2
   H2O + oleoyl-CoA -> CoA + H+ + oleate  (cytosol)
   Genes: ACOT7 or ACOT2 or BAAT or ACOT4 or ACOT1 or ACOT6

19. Palmitoyl Coenzyme A Hydrolase (HMR_0268), EC 3.1.2.2
   (9E)-octadecenoyl-CoA + H2O -> CoA + elaidate + H+  (cytosol)
   Genes: ACOT7 or ACOT2 or BAAT or ACOT4 or ACOT1 or ACOT6

20. Palmitoyl Coenzyme A Hydrolase (HMR_0272), EC 3.1.2.2
   (7Z)-octadecenoyl-CoA + H2O -> (7Z)-octadecenoic acid + CoA + H+  (cytosol)
   Genes: ACOT7 or ACOT2 or BAAT or ACOT4 or ACOT1 or ACOT6

21. Palmitoyl Coenzyme A Hydrolase (HMR_0276), EC 3.1.2.2
   (6Z,9Z)-octadecadienoyl-CoA + H2O -> (6Z,9Z)-octadecadienoic acid + CoA + H+  (cytosol)
   Genes: ACOT7 or ACOT2 or BAAT or ACOT4 or ACOT1 or ACOT6

22. Palmitoyl Coenzyme A Hydrolase (HMR_0280), EC 3.1.2.2
   H2O + nonadecanoyl-CoA -> CoA + H+ + nonadecylic acid  (cytosol)
   Genes: ACOT7 or ACOT2 or BAAT or ACOT4 or ACOT1 or ACOT6

23. HMR_0284, EC 3.1.2.2
   eicosanoyl-CoA + H2O -> CoA + eicosanoate + H+  (cytosol)
   Genes: ACOT7 or ACOT2 or BAAT or ACOT4 or ACOT1 or ACOT6
   Evidence: PMID 10092594, 9153233, 16103133, 16940157, 10578051

24. Palmitoyl Coenzyme A Hydrolase (HMR_0290), EC 3.1.2.2
   (13Z)-eicosenoyl-CoA + H2O -> (13Z)-eicosenoic acid + CoA + H+  (cytosol)
   Genes: ACOT7 or ACOT2 or BAAT or ACOT4 or ACOT1 or ACOT6

25. HMR_0294, EC 3.1.2.2
   (11Z)-eicosenoyl-CoA + H2O -> cis-gondoic acid + CoA + H+  (cytosol)
   Genes: ACOT7 or ACOT2 or BAAT or ACOT4 or ACOT1 or ACOT6

26. Palmitoyl Coenzyme A Hydrolase (HMR_0298), EC 3.1.2.2
   9-eicosenoyl-CoA + H2O -> 9-eicosenoic acid + CoA + H+  (cytosol)
   Genes: ACOT7 or ACOT2 or BAAT or ACOT4 or ACOT1 or ACOT6

27. Palmitoyl Coenzyme A Hydrolase (HMR_0302), EC 3.1.2.2
   (8Z,11Z)-eicosadienoyl-CoA + H2O -> 8,11-eicosadienoic acid + CoA + H+  (cytosol)
   Genes: ACOT7 or ACOT2 or BAAT or ACOT4 or ACOT1 or ACOT6

28. Palmitoyl Coenzyme A Hydrolase (HMR_0306), EC 3.1.2.2
   (5Z,8Z,11Z)-eicosatrienoyl-CoA + H2O -> CoA + H+ + mead acid  (cytosol)
   Genes: ACOT7 or ACOT2 or BAAT or ACOT4 or ACOT1 or ACOT6

29. Palmitoyl Coenzyme A Hydrolase (HMR_0310), EC 3.1.2.2
   H2O + heneicosanoyl-CoA -> CoA + H+ + henicosanoic acid  (cytosol)
   Genes: ACOT7 or ACOT2 or BAAT or ACOT4 or ACOT1 or ACOT6

30. HMR_0314, EC 3.1.2.2
   docosanoyl-CoA + H2O -> behenic acid + CoA + H+  (cytosol)
   Genes: ACOT7 or ACOT2 or BAAT or ACOT4 or ACOT1 or ACOT6
   Evidence: PMID 10092594, 9153233, 16103133, 16940157, 10578051

31. HMR_0320, EC 3.1.2.2
   (13Z)-docosenoyl-CoA + H2O -> cis-erucic acid + CoA + H+  (cytosol)
   Genes: ACOT7 or ACOT2 or BAAT or ACOT4 or ACOT1 or ACOT6

32. Palmitoyl Coenzyme A Hydrolase (HMR_0324), EC 3.1.2.2
   (11Z)-docosenoyl-CoA + H2O -> cis-cetoleic acid + CoA + H+  (cytosol)
   Genes: ACOT7 or ACOT2 or BAAT or ACOT4 or ACOT1 or ACOT6

33. Palmitoyl Coenzyme A Hydrolase (HMR_0328), EC 3.1.2.2
   H2O + tricosanoyl-CoA -> CoA + H+ + tricosanoic acid  (cytosol)
   Genes: ACOT7 or ACOT2 or BAAT or ACOT4 or ACOT1 or ACOT6

34. HMR_0332, EC 3.1.2.2
   H2O + tetracosanoyl-CoA -> CoA + H+ + lignocerate  (cytosol)
   Genes: ACOT7 or ACOT2 or BAAT or ACOT4 or ACOT1 or ACOT6
   Evidence: PMID 10092594, 9153233, 16103133, 16940157, 10578051

35. HMR_0338, EC 3.1.2.2
   (15Z)-tetracosenoyl-CoA + H2O -> CoA + H+ + nervonic acid  (cytosol)
   Genes: ACOT7 or ACOT2 or BAAT or ACOT4 or ACOT1 or ACOT6

36. HMR_0342, EC 3.1.2.2
   H2O + hexacosanoyl-CoA -> cerotic acid + CoA + H+  (cytosol)
   Genes: ACOT7 or ACOT2 or BAAT or ACOT4 or ACOT1 or ACOT6

37. Palmitoyl Coenzyme A Hydrolase (HMR_0346), EC 3.1.2.2
   H2O + hexacosenoyl-CoA -> CoA + H+ + ximenic acid  (cytosol)
   Genes: ACOT7 or ACOT2 or BAAT or ACOT4 or ACOT1 or ACOT6

38. HMR_0350, EC 3.1.2.2
   H2O + linolenoyl-CoA -> CoA + H+ + linolenate  (cytosol)
   Genes: ACOT7 or ACOT2 or BAAT or ACOT4 or ACOT1 or ACOT6

39. Palmitoyl Coenzyme A Hydrolase (HMR_0354), EC 3.1.2.2
   (6Z,9Z,12Z,15Z)-octadecatetraenoyl-CoA + H2O -> CoA + H+ + stearidonic acid  (cytosol)
   Genes: ACOT7 or ACOT2 or BAAT or ACOT4 or ACOT1 or ACOT6

40. Palmitoyl Coenzyme A Hydrolase (HMR_0358), EC 3.1.2.2
   (8Z,11Z,14Z,17Z)-eicosatetraenoyl-CoA + H2O -> CoA + H+ + omega-3-arachidonic acid  (cytosol)
   Genes: ACOT7 or ACOT2 or BAAT or ACOT4 or ACOT1 or ACOT6

41. Palmitoyl Coenzyme A Hydrolase (HMR_0362), EC 3.1.2.2
   (5Z,8Z,11Z,14Z,17Z)-eicosapentaenoyl-CoA + H2O -> CoA + EPA + H+  (cytosol)
   Genes: ACOT7 or ACOT2 or BAAT or ACOT4 or ACOT1 or ACOT6

42. Palmitoyl Coenzyme A Hydrolase (HMR_0366), EC 3.1.2.2
   (7Z,10Z,13Z,16Z,19Z)-docosapentaenoyl-CoA + H2O -> CoA + DPA + H+  (cytosol)
   Genes: ACOT7 or ACOT2 or BAAT or ACOT4 or ACOT1 or ACOT6

43. Palmitoyl Coenzyme A Hydrolase (HMR_0370), EC 3.1.2.2
   (9Z,12Z,15Z,18Z,21Z)-tetracosapentaenoyl-CoA + H2O -> (9Z,12Z,15Z,18Z,21Z)-TPA + CoA + H+  (cytosol)
   Genes: ACOT7 or ACOT2 or BAAT or ACOT4 or ACOT1 or ACOT6

44. Palmitoyl Coenzyme A Hydrolase (HMR_0374), EC 3.1.2.2
   (6Z,9Z,12Z,15Z,18Z,21Z)-tetracosahexaenoyl-CoA + H2O -> (6Z,9Z,12Z,15Z,18Z,21Z)-THA + CoA + H+  (cytosol)
   Genes: ACOT7 or ACOT2 or BAAT or ACOT4 or ACOT1 or ACOT6

45. Palmitoyl Coenzyme A Hydrolase (HMR_0378), EC 3.1.2.2
   (4Z,7Z,10Z,13Z,16Z,19Z)-docosahexaenoyl-CoA + H2O -> CoA + DHA + H+  (cytosol)
   Genes: ACOT7 or ACOT2 or BAAT or ACOT4 or ACOT1 or ACOT6

46. Palmitoyl Coenzyme A Hydrolase (HMR_0382), EC 3.1.2.2
   (11Z,14Z,17Z)-eicosatrienoyl-CoA + H2O -> (11Z,14Z,17Z)-eicosatrienoic acid + CoA + H+  (cytosol)
   Genes: ACOT7 or ACOT2 or BAAT or ACOT4 or ACOT1 or ACOT6

47. Palmitoyl Coenzyme A Hydrolase (HMR_0386), EC 3.1.2.2
   13,16,19-docosatrienoyl-CoA + H2O -> 13,16,19-docosatrienoic acid + CoA + H+  (cytosol)
   Genes: ACOT7 or ACOT2 or BAAT or ACOT4 or ACOT1 or ACOT6

48. Palmitoyl Coenzyme A Hydrolase (HMR_0390), EC 3.1.2.2
   10,13,16,19-docosatetraenoyl-CoA + H2O -> 10,13,16,19-docosatetraenoic acid + CoA + H+  (cytosol)
   Genes: ACOT7 or ACOT2 or BAAT or ACOT4 or ACOT1 or ACOT6

49. Palmitoyl Coenzyme A Hydrolase (HMR_0394), EC 3.1.2.2
   12,15,18,21-tetracosatetraenoyl-CoA + H2O -> 12,15,18,21-tetracosatetraenoic acid + CoA + H+  (cytosol)
   Genes: ACOT7 or ACOT2 or BAAT or ACOT4 or ACOT1 or ACOT6

50. HMR_0398, EC 3.1.2.2
   H2O + linoleoyl-CoA -> CoA + H+ + linoleate  (cytosol)
   Genes: ACOT7 or ACOT2 or BAAT or ACOT4 or ACOT1 or ACOT6

51. HMR_0402, EC 3.1.2.2
   gamma-linolenoyl-CoA + H2O -> CoA + gamma-linolenate + H+  (cytosol)
   Genes: ACOT7 or ACOT2 or BAAT or ACOT4 or ACOT1 or ACOT6

52. Palmitoyl Coenzyme A Hydrolase (HMR_0406), EC 3.1.2.2
   dihomo-gamma-linolenoyl-CoA + H2O -> CoA + dihomo-gamma-linolenate + H+  (cytosol)
   Genes: ACOT7 or ACOT2 or BAAT or ACOT4 or ACOT1 or ACOT6

53. Palmitoyl Coenzyme A Hydrolase (HMR_0410), EC 3.1.2.2
   arachidonyl-CoA + H2O -> arachidonate + CoA + H+  (cytosol)
   Genes: ACOT7 or ACOT2 or BAAT or ACOT4 or ACOT1 or ACOT6

54. Palmitoyl Coenzyme A Hydrolase (HMR_0414), EC 3.1.2.2
   (7Z,10Z,13Z,16Z)-docosatetraenoyl-CoA + H2O -> adrenic acid + CoA + H+  (cytosol)
   Genes: ACOT7 or ACOT2 or BAAT or ACOT4 or ACOT1 or ACOT6

55. Palmitoyl Coenzyme A Hydrolase (HMR_0418), EC 3.1.2.2
   (9Z,12Z,15Z,18Z)-tetracosatetraenoyl-CoA + H2O -> (9Z,12Z,15Z,18Z)-TTA + CoA + H+  (cytosol)
   Genes: ACOT7 or ACOT2 or BAAT or ACOT4 or ACOT1 or ACOT6

56. Palmitoyl Coenzyme A Hydrolase (HMR_0422), EC 3.1.2.2
   (6Z,9Z,12Z,15Z,18Z)-tetracosapentaenoyl-CoA + H2O -> (6Z,9Z,12Z,15Z,18Z)-TPA + CoA + H+  (cytosol)
   Genes: ACOT7 or ACOT2 or BAAT or ACOT4 or ACOT1 or ACOT6

57. Palmitoyl Coenzyme A Hydrolase (HMR_0426), EC 3.1.2.2
   (4Z,7Z,10Z,13Z,16Z)-docosapentaenoyl-CoA + H2O -> (4Z,7Z,10Z,13Z,16Z)-DPA + CoA + H+  (cytosol)
   Genes: ACOT7 or ACOT2 or BAAT or ACOT4 or ACOT1 or ACOT6

58. Palmitoyl Coenzyme A Hydrolase (HMR_0430), EC 3.1.2.2
   (11Z,14Z)-eicosadienoyl-CoA + H2O -> (11Z,14Z)-eicosadienoic acid + CoA + H+  (cytosol)
   Genes: ACOT7 or ACOT2 or BAAT or ACOT4 or ACOT1 or ACOT6

59. Palmitoyl Coenzyme A Hydrolase (HMR_0434), EC 3.1.2.2
   (13Z,16Z)-docosadienoyl-CoA + H2O -> (13Z,16Z)-docosadienoic acid + CoA + H+  (cytosol)
   Genes: ACOT7 or ACOT2 or BAAT or ACOT4 or ACOT1 or ACOT6

60. Palmitoyl Coenzyme A Hydrolase (HMR_0438), EC 3.1.2.2
   10,13,16-docosatrienoyl-CoA + H2O -> 10,13,16-docosatriynoic acid + CoA + H+  (cytosol)
   Genes: ACOT7 or ACOT2 or BAAT or ACOT4 or ACOT1 or ACOT6

61. HMR_3009, EC 3.1.2.2
   H2O + propanoyl-CoA -> CoA + H+ + propanoate  (peroxisome)
   Genes: ACOT7 or ACOT2 or BAAT or ACOT4 or ACOT1 or ACOT6
   Evidence: PMID 11013297

62. Choloyl Coenzyme A Hydrolase (HMR_3475), EC 3.1.2.27
   acetyl-CoA + H2O -> acetate + CoA + H+  (peroxisome)
   Genes: ACOT8
   Evidence: PMID 10092594, 16756494

63. HMR_3476
   formyl-CoA + H2O -> CoA + formate + H+  (peroxisome)
   Evidence: PMID 9166898

64. HMR_3477
   formyl-CoA + H2O -> CoA + formate + H+  (cytosol)
   Evidence: PMID 9166898